Geraniol degradation in Fructilactobacillus lindneri
Subsystem of Lactobacillus lindneri strain TMW 1.1993 (Tjmoutinho/Lactobacillus), a genome-scale metabolic model of Fructilactobacillus lindneri. It holds 4 reactions and 3 genes.
The model file names no subsystems; reactions are grouped by the subsystem or pathway that their identifiers have in BiGG, VMH, KEGG or MetaCyc, so a group may be only a fragment of its pathway.

reaction | equation | compartment | EC | gene rule | PMID
rxn07875_c: rxn07875 | H2O + NAD + Geranial <=> NADH + 2 H+ + Geranic acid | cytosol | 1.2.1.-, 1.2.1.86 | 53444_._22_._peg_._451 | -
rxn07876_c: rxn07876 | H2O + NAD + (R)-(+)-Citronellal <=> NADH + 2 H+ + Citronellate | cytosol | 1.2.1.- | 53444_._22_._peg_._451 | -
rxn07885_c: rxn07885 | H2O + NAD + (S)-(-)-Citronellal <=> NADH + 2 H+ + Citronellate | cytosol | 1.2.1.- | 53444_._22_._peg_._451 | -
rxn07883_c: 3-hydroxy-5-methylhex-4-enoyl-CoA:NAD+ oxidoreductase | NAD + 3-Hydroxy-5-methylhex-4-enoyl-CoA <=> NADH + H+ + 5-Methyl-3-oxo-4-hexenoyl-CoA | cytosol | 1.1.1.35 | 53444_._22_._peg_._1246 or 53444_._22_._peg_._1247 | -